Pseudomonas_aeruginosa_M74707_SEED_model (liaochen1988/Source_code_for_Pseudomonas_Metabolomics_Paper): Tyrosine metabolism
Organism: Pseudomonas aeruginosa
13 reactions and 17 genes.
The model file names no subsystems; reactions are grouped by the subsystem or pathway that their identifiers have in BiGG, VMH, KEGG or MetaCyc, so a group may be only a fragment of its pathway.

1. rxn01203, EC 4.1.2.-
   2,4-Dihydroxyhept-2-enedioate => Pyruvate + 4-Oxobutanoate  (cytosol_0)
   Genes: fig|287.6625.peg.928

2. Homogentisate:oxygen 1,2-oxidoreductase (decyclizing), EC 1.13.11.5
   O2 + Homogentisate <=> H+ + 4-Maleylacetoacetate  (cytosol_0)
   Genes: fig|287.6625.peg.3130

3. 3-Hydroxyphenylacetate,NADH:oxygen oxidoreductase (3-hydroxylating), EC 1.14.13.3, 1.14.14.9
   NADH + O2 + H+ + 3-Hydroxyphenylacetate => H2O + NAD + Homoprotocatechuate  (cytosol_0)
   Genes: fig|287.6625.peg.2844 or fig|287.6625.peg.970

4. 3,4-Dihydroxyphenylacetate:oxygen 2,3-oxidoreductase (decyclizing), EC 1.13.11.15
   O2 + Homoprotocatechuate => H+ + 5-Carboxymethyl-2-hydroxymuconic semialdehyde  (cytosol_0)
   Genes: fig|287.6625.peg.932 or fig|287.6625.peg.932

5. 5-carboxymethyl-2-hydroxymuconic-semialdehyde:NAD+ oxidoreductase, EC 1.1.1.312, 1.2.1.45, 1.2.1.60
   H2O + NAD + 5-Carboxymethyl-2-hydroxymuconic semialdehyde => NADH + 2 H+ + 5-Carboxymethyl-2-hydroxymuconate  (cytosol_0)
   Genes: fig|287.6625.peg.933

6. 5 Carboxymethyl 2 hydroxymuconate delta2 delta4 2 oxo delta3 isomerase, EC 5.3.3.10
   5-Carboxymethyl-2-hydroxymuconate <=> 5-Carboxy-2-oxohept-3-enedioate  (cytosol_0)
   Genes: fig|287.6625.peg.931

7. 5-Oxopent-3-ene-1,2,5-tricarboxylate carboxy-lyase, EC 4.1.1.68
   H+ + 5-Carboxy-2-oxohept-3-enedioate => CO2 + 2-Hydroxyhepta-2,4-dienedioate  (cytosol_0)
   Genes: fig|287.6625.peg.935

8. rxn02885, EC 5.3.2.M1, 5.3.3.-
   2-Hydroxyhepta-2,4-dienedioate => 2-Oxohept-3-enedioate  (cytosol_0)
   Genes: fig|287.6625.peg.934

9. L tyrosine carboxy lyase tyramine forming, EC 4.1.1.25, 4.1.1.28
   H+ + L-Tyrosine => CO2 + Tyramine  (cytosol_0)
   Genes: fig|287.6625.peg.1405

10. rxn02883, EC 4.2.1.-
   2,4-Dihydroxyhept-2-enedioate => H2O + 2-Oxohept-3-enedioate  (cytosol_0)
   Genes: fig|287.6625.peg.929

11. 4-hydroxyphenylacetate,NADH:oxygen oxidoreductase (3-hydroxylating), EC 1.14.13.3, 1.14.14.9
   NADH + O2 + H+ + 4-Hydroxyphenylacetate => H2O + NAD + Homoprotocatechuate  (cytosol_0)
   Genes: fig|287.6625.peg.2844 or fig|287.6625.peg.970

12. 3 4 Dihydroxy L phenylalanine carboxy lyase, EC 4.1.1.25, 4.1.1.28
   H+ + L-Dopa <=> CO2 + Dopamine  (cytosol_0)
   Genes: fig|287.6625.peg.1405

13. 3,4-Dihydroxyphenylethyleneglycol:NAD+ oxidoreductase, EC 1.1.1.1
   NAD + 3,4-Dihydroxyphenylethyleneglycol <=> NADH + H+ + 3,4-Dihydroxymandelaldehyde  (cytosol_0)
   Genes: fig|287.6625.peg.5707 or fig|287.6625.peg.3148 or fig|287.6625.peg.2824 or fig|287.6625.peg.3017 or fig|287.6625.peg.4136 or fig|287.6625.peg.5955

Genes: fig|287.6625.peg.934, fig|287.6625.peg.928, fig|287.6625.peg.3130, fig|287.6625.peg.931, fig|287.6625.peg.932, fig|287.6625.peg.933, fig|287.6625.peg.2844, fig|287.6625.peg.970, fig|287.6625.peg.1405, fig|287.6625.peg.929, fig|287.6625.peg.935, fig|287.6625.peg.5707, fig|287.6625.peg.3148, fig|287.6625.peg.2824, fig|287.6625.peg.3017, fig|287.6625.peg.4136, fig|287.6625.peg.5955